One subsystem of BiGGr 562_60434, a genome-scale metabolic model of Escherichia coli (genome 562.60434): 49 reactions and 95 genes.
The model file names no subsystems; reactions are grouped by the subsystem or pathway that their identifiers have in BiGG, VMH, KEGG or MetaCyc, so a group may be only a fragment of its pathway.

reaction | equation | compartment | EC | gene rule | PMID
glycerol-3-phosphate dehydrogenase (ubiquinone-8) | sn-glycerol 3-phosphate(2-) + ubiquinone-8 => glycerone phosphate(2-) + ubiquinol-8 | cytosol | - | (OFBADNDM_01525 and OFBADNDM_01524 and OFBADNDM_01523) or OFBADNDM_02777 | -
gamma-butyrobetainyl-CoA: carnitine CoA transferase | gamma-butyrobetainyl-CoA(3-) + (R)-carnitine <=> (R)-carnitinyl-CoA(3-) + 4-(trimethylammonio)butanoate | cytosol | 2.8.3.21 | OFBADNDM_04044 | -
crotonobetainyl-CoA: carnitine CoA transferase | (R)-carnitine + (E)-4-(trimethylammonio)but-2-enoyl-CoA(3-) <=> (R)-carnitinyl-CoA(3-) + (E)-4-(trimethylammonio)but-2-enoate | cytosol | 2.8.3.21 | OFBADNDM_04044 | -
Carnityl-CoA dehydratse | (R)-carnitinyl-CoA(3-) <=> (E)-4-(trimethylammonio)but-2-enoyl-CoA(3-) + H2O | cytosol | 4.2.1.149 | OFBADNDM_04042 | -
carnitine-CoA racemase | (R)-carnitinyl-CoA(3-) <=> (S)-carnitinyl-CoA(3-) | cytosol | 5.1.1 | OFBADNDM_04042 | -
Crotonobetaine-CoA Ligase | ATP(4-) + coenzyme A(4-) + (E)-4-(trimethylammonio)but-2-enoate => ADP(3-) + (E)-4-(trimethylammonio)but-2-enoyl-CoA(3-) + phosphate | cytosol | - | OFBADNDM_04043 | -
ATP synthase (four protons for one ATP) (periplasm) | ADP(3-) [cytosol] + 4 hydron [periplasm] + phosphate [cytosol] <=> ATP(4-) [cytosol] + H2O [cytosol] + 3 hydron [cytosol] | several | 3.6.3.14 | (OFBADNDM_03135 and OFBADNDM_03127 and OFBADNDM_03129 and OFBADNDM_03131 and OFBADNDM_03130 and OFBADNDM_03128 and OFBADNDM_03134 and OFBADNDM_03132 and OFBADNDM_03133) or (OFBADNDM_03127 and OFBADNDM_03129 and OFBADNDM_03131 and OFBADNDM_03130 and OFBADNDM_03128 and OFBADNDM_03134 and OFBADNDM_03132 and OFBADNDM_03133) | -
polyphosphate kinase | ATP(4-) + diphosphate(3-) => ADP(3-) + triphosphate(4-) | cytosol | - | OFBADNDM_01742 | -
polyphosphate kinase | ATP(4-) + phosphate => ADP(3-) + diphosphate(3-) | cytosol | - | OFBADNDM_01742 | -
D-Carnitine-CoA Ligase | ATP(4-) + coenzyme A(4-) + (S)-carnitine => ADP(3-) + (S)-carnitinyl-CoA(3-) + phosphate | cytosol | - | OFBADNDM_04043 | -
Carnitine-CoA Ligase | ATP(4-) + coenzyme A(4-) + (R)-carnitine => ADP(3-) + (R)-carnitinyl-CoA(3-) + phosphate | cytosol | - | OFBADNDM_00005 and OFBADNDM_04045 | -
NADH dehydrogenase (demethylmenaquinone-8 & 0 protons) | 2-demethylmenaquinone-8 + hydron + NADH(2-) => 2-demethylmenaquinol-8 + NAD(1-) | cytosol | - | OFBADNDM_00954 or OFBADNDM_01053 or OFBADNDM_04052 or OFBADNDM_03109 | -
Trimethylamine N-oxide reductase (demethylmenaquinol 8) | 2-demethylmenaquinol-8 + hydron + trimethylamine N-oxide => 2-demethylmenaquinone-8 + H2O + trimethylammonium | cytosol | - | OFBADNDM_01143 and OFBADNDM_01142 and OFBADNDM_01144 | -
glycerol-3-phosphate dehydrogenase (demethylmenaquinone-8) | 2-demethylmenaquinone-8 + sn-glycerol 3-phosphate(2-) => 2-demethylmenaquinol-8 + glycerone phosphate(2-) | cytosol | 1.1.99.5 | OFBADNDM_01525 and OFBADNDM_01524 and OFBADNDM_01523 | -
Dimethyl sulfoxide reductase (Demethylmenaquinol 8) | 2-demethylmenaquinol-8 + dimethyl sulfoxide => 2-demethylmenaquinone-8 + dimethyl sulfide + H2O | cytosol | - | OFBADNDM_01143 and OFBADNDM_01142 and OFBADNDM_01144 | -
NADPH Quinone Reductase (2-Demethylmenaquinone-8) | 2-demethylmenaquinone-8 + hydron + NADPH(4-) => 2-demethylmenaquinol-8 + NADP(3-) | cytosol | - | OFBADNDM_02393 | -
Trimethylamine N-oxide reductase (demethylmenaquinol 8) (periplasm) | 2-demethylmenaquinol-8 [cytosol] + hydron [periplasm] + trimethylamine N-oxide [periplasm] => 2-demethylmenaquinone-8 [cytosol] + H2O [periplasm] + trimethylammonium [periplasm] | several | - | (OFBADNDM_01059 and OFBADNDM_01060) or (OFBADNDM_00174 and OFBADNDM_00173) | -
Hydrogenase (Demethylmenaquinone-8: 2 protons) (periplasm) | 2-demethylmenaquinone-8 [cytosol] + dihydrogen [cytosol] + 2 hydron [cytosol] => 2-demethylmenaquinol-8 [cytosol] + 2 hydron [periplasm] | several | 1.18.99.1 | (OFBADNDM_01075 and OFBADNDM_01074 and OFBADNDM_01076) or (OFBADNDM_02356 and OFBADNDM_02359 and OFBADNDM_02358 and OFBADNDM_02357) | -
Dimethyl sulfoxide reductase (Demethylmenaquinol 8) (periplasm) | 2-demethylmenaquinol-8 [cytosol] + dimethyl sulfoxide [periplasm] => 2-demethylmenaquinone-8 [cytosol] + dimethyl sulfide [periplasm] + H2O [periplasm] | several | - | OFBADNDM_00174 and OFBADNDM_00173 | -
NADH dehydrogenase (demethylmenaquinone-8 & 3 protons) (periplasm) | 2-demethylmenaquinone-8 [cytosol] + 4 hydron [cytosol] + NADH(2-) [cytosol] => 2-demethylmenaquinol-8 [cytosol] + 3 hydron [periplasm] + NAD(1-) [cytosol] | several | 1.6.5.3 | OFBADNDM_01559 and OFBADNDM_01557 and OFBADNDM_01564 and OFBADNDM_01562 and OFBADNDM_01558 and OFBADNDM_01568 and OFBADNDM_01556 and OFBADNDM_01567 and OFBADNDM_01563 and OFBADNDM_01561 and OFBADNDM_01566 and OFBADNDM_01560 and OFBADNDM_01565 | -
NAD(P) transhydrogenase (periplasm) | 2 hydron [periplasm] + NADH(2-) [cytosol] + NADP(3-) [cytosol] => 2 hydron [cytosol] + NAD(1-) [cytosol] + NADPH(4-) [cytosol] | several | 1.6.1.1 | OFBADNDM_00436 and OFBADNDM_00435 | -
NADH dehydrogenase (menaquinone-8 & 0 protons) | hydron + menaquinone-8 + NADH(2-) => menaquinol-8 + NAD(1-) | cytosol | - | OFBADNDM_00954 or OFBADNDM_03109 or OFBADNDM_04052 or OFBADNDM_01053 | -
Dimethyl sulfoxide reductase (Menaquinol 8) | dimethyl sulfoxide + menaquinol-8 => dimethyl sulfide + H2O + menaquinone-8 | cytosol | - | (OFBADNDM_00449 and OFBADNDM_00448 and OFBADNDM_00450 and OFBADNDM_00451) or (OFBADNDM_01143 and OFBADNDM_01142 and OFBADNDM_01144) | -
glycerol-3-phosphate dehydrogenase (menaquinone-8) | sn-glycerol 3-phosphate(2-) + menaquinone-8 => glycerone phosphate(2-) + menaquinol-8 | cytosol | - | OFBADNDM_01525 and OFBADNDM_01524 and OFBADNDM_01523 | -
Trimethylamine N-oxide reductase (menaquinol 8) | hydron + menaquinol-8 + trimethylamine N-oxide => H2O + menaquinone-8 + trimethylammonium | cytosol | - | (OFBADNDM_01143 and OFBADNDM_01142 and OFBADNDM_01144) or (OFBADNDM_00449 and OFBADNDM_00448 and OFBADNDM_00450 and OFBADNDM_00451) | -
Hydrogenase (menaquinone8: 2 protons) (periplasm) | dihydrogen [cytosol] + 2 hydron [cytosol] + menaquinone-8 [cytosol] => 2 hydron [periplasm] + menaquinol-8 [cytosol] | several | - | (OFBADNDM_01075 and OFBADNDM_01074 and OFBADNDM_01076) or (OFBADNDM_02356 and OFBADNDM_02359 and OFBADNDM_02358 and OFBADNDM_02357) | -
Trimethylamine N-oxide reductase (menaquinol 8) (periplasm) | hydron [periplasm] + menaquinol-8 [cytosol] + trimethylamine N-oxide [periplasm] => H2O [periplasm] + menaquinone-8 [cytosol] + trimethylammonium [periplasm] | several | - | (OFBADNDM_01059 and OFBADNDM_01060) or (OFBADNDM_00174 and OFBADNDM_00173) | -
L-Lactate dehydrogenase (menaquinone) | (S)-lactate + menaquinone-8 => menaquinol-8 + pyruvate | cytosol | 1.1.2.3 | (OFBADNDM_04298 and OFBADNDM_04300 and OFBADNDM_04299) or OFBADNDM_02974 | -
Dimethyl sulfoxide reductase (Menaquinol 8) (periplasm) | dimethyl sulfoxide [periplasm] + menaquinol-8 [cytosol] => dimethyl sulfide [periplasm] + H2O [periplasm] + menaquinone-8 [cytosol] | several | - | OFBADNDM_00174 and OFBADNDM_00173 | -
NADPH Quinone Reductase (Menaquinone-8) | hydron + menaquinone-8 + NADPH(4-) => menaquinol-8 + NADP(3-) | cytosol | - | OFBADNDM_02393 | -
cytochrome oxidase bd (menaquinol-8: 2 protons) (periplasm) | 2 hydron [cytosol] + menaquinol-8 [cytosol] + 0.5 dioxygen [cytosol] => H2O [cytosol] + 2 hydron [periplasm] + menaquinone-8 [cytosol] | several | - | OFBADNDM_01070 and OFBADNDM_01069 | -
NADH dehydrogenase (menaquinone-8 & 3 protons) (periplasm) | 4 hydron [cytosol] + menaquinone-8 [cytosol] + NADH(2-) [cytosol] => 3 hydron [periplasm] + menaquinol-8 [cytosol] + NAD(1-) [cytosol] | several | 1.6.5.3 | OFBADNDM_01559 and OFBADNDM_01557 and OFBADNDM_01564 and OFBADNDM_01562 and OFBADNDM_01558 and OFBADNDM_01568 and OFBADNDM_01556 and OFBADNDM_01567 and OFBADNDM_01563 and OFBADNDM_01561 and OFBADNDM_01566 and OFBADNDM_01560 and OFBADNDM_01565 | -
quinol monooxygenase (menaquinol 8) | menaquinol-8 + 2 dioxygen => 2 hydron + menaquinone-8 + 2 superoxide | cytosol | - | OFBADNDM_02394 | -
nitrite Reductase (NADH) | 5 hydron + 3 NADH(2-) + nitrite => 2 H2O + 3 NAD(1-) + ammonium | cytosol | 1.7.1.15, 1.7.1.4 | OFBADNDM_02723 and OFBADNDM_02722 | -
NAD transhydrogenase | NAD(1-) + NADPH(4-) => NADH(2-) + NADP(3-) | cytosol | 1.6.1.1, 1.6.1.2, 1.6.1.3 | OFBADNDM_03381 | -
NADH dehydrogenase (ubiquinone-8 ) | hydron + NADH(2-) + ubiquinone-8 => NAD(1-) + ubiquinol-8 | cytosol | - | OFBADNDM_00954 or OFBADNDM_04052 or OFBADNDM_03109 or OFBADNDM_01053 | -
NADH dehydrogenase (ubiquinone-8 & 3 protons) (periplasm) | 4 hydron [cytosol] + NADH(2-) [cytosol] + ubiquinone-8 [cytosol] => 3 hydron [periplasm] + NAD(1-) [cytosol] + ubiquinol-8 [cytosol] | several | 1.6.5.3 | OFBADNDM_02162 | -
cytochrome oxidase bd (ubiquinol-8: 2 protons) (periplasm) | 2 hydron [cytosol] + 0.5 dioxygen [cytosol] + ubiquinol-8 [cytosol] => H2O [cytosol] + 2 hydron [periplasm] + ubiquinone-8 [cytosol] | several | - | (OFBADNDM_01070 and OFBADNDM_01069) or (OFBADNDM_04672 and OFBADNDM_04671 and OFBADNDM_04673) | -
NADPH Quinone Reductase (Ubiquinone-8) | hydron + NADPH(4-) + ubiquinone-8 => NADP(3-) + ubiquinol-8 | cytosol | - | OFBADNDM_02393 | -
hydrogenase (ubiquinone-8: 2 protons) (periplasm) | dihydrogen [cytosol] + 2 hydron [cytosol] + ubiquinone-8 [cytosol] => 2 hydron [periplasm] + ubiquinol-8 [cytosol] | several | - | (OFBADNDM_01075 and OFBADNDM_01074 and OFBADNDM_01076) or (OFBADNDM_02356 and OFBADNDM_02359 and OFBADNDM_02358 and OFBADNDM_02357) or (OFBADNDM_01996 and OFBADNDM_01997 and OFBADNDM_01998 and OFBADNDM_01994 and OFBADNDM_01995 and OFBADNDM_01993) | -
cytochrome oxidase bo3 (ubiquinol-8: 4 protons) (periplasm) | 4 hydron [cytosol] + 0.5 dioxygen [cytosol] + ubiquinol-8 [cytosol] => H2O [cytosol] + 4 hydron [periplasm] + ubiquinone-8 [cytosol] | several | - | OFBADNDM_04418 and OFBADNDM_04417 and OFBADNDM_04415 and OFBADNDM_04416 | -
formate dehydrogenase (quinone-8) (periplasm) | formate [periplasm] + 2 hydron [cytosol] + ubiquinone-8 [cytosol] => CO2 [periplasm] + hydron [periplasm] + ubiquinol-8 [cytosol] | several | - | (OFBADNDM_03307 and OFBADNDM_03309 and OFBADNDM_03306) or (OFBADNDM_00524 and OFBADNDM_00521 and OFBADNDM_00522) | -
Formate Dehydrogenase (menaquinone-8) (periplasm) | formate [periplasm] + 2 hydron [cytosol] + menaquinone-8 [cytosol] => CO2 [periplasm] + hydron [periplasm] + menaquinol-8 [cytosol] | several | - | (OFBADNDM_00524 and OFBADNDM_00521 and OFBADNDM_00522) or (OFBADNDM_03307 and OFBADNDM_03309 and OFBADNDM_03306) | -
pyruvate oxidase | H2O + pyruvate + ubiquinone-8 => acetate + CO2 + ubiquinol-8 | cytosol | - | OFBADNDM_01174 | -
Glucose dehydrogenase (ubiquinone-8 as acceptor) (periplasm) | D-glucopyranose [periplasm] + H2O [periplasm] + ubiquinone-8 [cytosol] => D-gluconate [periplasm] + hydron [periplasm] + ubiquinol-8 [cytosol] | several | - | OFBADNDM_04132 or OFBADNDM_04777 | -
L-Lactate dehydrogenase (ubiquinone) | (S)-lactate + ubiquinone-8 => pyruvate + ubiquinol-8 | cytosol | 1.1.2.3 | (OFBADNDM_04300 and OFBADNDM_04298 and OFBADNDM_04299) or OFBADNDM_02974 | -
D-lactate dehydrogenase | (R)-lactate + ubiquinone-8 => pyruvate + ubiquinol-8 | cytosol | - | OFBADNDM_01418 | -
quinol monooxygenase (Ubiquinol-8) | 2 dioxygen + ubiquinol-8 => 2 hydron + 2 superoxide + ubiquinone-8 | cytosol | - | OFBADNDM_02394 | -
succinate dehydrogenase (irreversible) | ubiquinone-8 + succinate(2-) => fumarate(2-) + ubiquinol-8 | cytosol | - | OFBADNDM_04661 and OFBADNDM_04662 and OFBADNDM_04663 and OFBADNDM_04664 | -

Genes: OFBADNDM_01525, OFBADNDM_01524, OFBADNDM_01523, OFBADNDM_02777, OFBADNDM_01174, OFBADNDM_00954, OFBADNDM_01053, OFBADNDM_04052, OFBADNDM_03109, OFBADNDM_00449, OFBADNDM_00448, OFBADNDM_00450, OFBADNDM_00451, OFBADNDM_01143, OFBADNDM_01142, OFBADNDM_01144, OFBADNDM_04044, OFBADNDM_04042, OFBADNDM_03381, OFBADNDM_02723, OFBADNDM_02722, OFBADNDM_00436, OFBADNDM_00435, OFBADNDM_01059, OFBADNDM_01060, OFBADNDM_00174, OFBADNDM_00173, OFBADNDM_03135, OFBADNDM_03127, OFBADNDM_03129, OFBADNDM_03131, OFBADNDM_03130, OFBADNDM_03128, OFBADNDM_03134, OFBADNDM_03132, OFBADNDM_03133, OFBADNDM_04132, OFBADNDM_04777, OFBADNDM_01075, OFBADNDM_01074, OFBADNDM_01076, OFBADNDM_02356, OFBADNDM_02359, OFBADNDM_02358, OFBADNDM_02357, OFBADNDM_01070, OFBADNDM_01069, OFBADNDM_04672, OFBADNDM_04671, OFBADNDM_04673, OFBADNDM_04298, OFBADNDM_04300, OFBADNDM_04299, OFBADNDM_02974, OFBADNDM_02393, OFBADNDM_01742, OFBADNDM_01418, OFBADNDM_02394, OFBADNDM_01996, OFBADNDM_01997, OFBADNDM_01998, OFBADNDM_01994, OFBADNDM_01995, OFBADNDM_01993, OFBADNDM_04418, OFBADNDM_04417, OFBADNDM_04415, OFBADNDM_04416, OFBADNDM_04661, OFBADNDM_04662, OFBADNDM_04663, OFBADNDM_04664, OFBADNDM_02162, OFBADNDM_01559, OFBADNDM_01557, OFBADNDM_01564, OFBADNDM_01562, OFBADNDM_01558, OFBADNDM_01568, OFBADNDM_01556, OFBADNDM_01567, OFBADNDM_01563, OFBADNDM_01561, OFBADNDM_01566, OFBADNDM_01560, OFBADNDM_01565, OFBADNDM_04043, OFBADNDM_00005, OFBADNDM_04045, OFBADNDM_03307, OFBADNDM_03309, OFBADNDM_03306, OFBADNDM_00524, OFBADNDM_00521, OFBADNDM_00522

Subsystem: Oxidative Phosphorylation